One subsystem of 1395589.3 (emmamglass/PATHGENN), a genome-scale metabolic model of Leptospira interrogans serovar Linhai str. 56609: 19 reactions and 25 genes.
The model file names no subsystems; reactions are grouped by the subsystem or pathway that their identifiers have in BiGG, VMH, KEGG or MetaCyc, so a group may be only a fragment of its pathway.
The model names genes by KEGG entries, such as cthe:Chro_2389. These are probably homologs, not this organism's own genes.

1. Aminoacetone:Oxygen Oxidoreductase(Deaminating), EC 1.4.3.21, 1.4.3.4
   Aminoacetone + H2O + O2 => 2-Oxopropanal + NH3 + H2O2  (cytosol)
   Genes: cthe:Chro_2389 or grs:C7S20_17155

2. Homoserine Dehydrogenase, EC 1.1.1.3
   L-Homoserine + NAD <=> NADH + H+ + L-Aspartate4-semialdehyde  (cytosol)
   Genes: lis:LIL_10578

3. Aspartate-Semialdehyde Dehydrogenase, EC 1.2.1.11
   4-Phospho-L-aspartate + NADPH + H+ <=> Phosphate + L-Aspartate4-semialdehyde + NADP  (cytosol)
   Genes: lil:LB_355 or kci:CKCE_0405

4. Homoserine Dehydrogenase, EC 1.1.1.3
   NADP + L-Homoserine <=> NADPH + H+ + L-Aspartate4-semialdehyde  (cytosol)
   Genes: lis:LIL_10578

5. ATP:L-homoserine O-phosphotransferase, EC 2.7.1.39
   ATP + L-Homoserine => O-Phospho-L-homoserine + ADP + H+  (cytosol)
   Genes: lil:LA_2134

6. O-Phospho-L-homoserine phospho-lyase (adding water), EC 4.2.3.1, 4.2.99.2
   H2O + O-Phospho-L-homoserine => L-Threonine + Phosphate  (cytosol)
   Genes: lil:LA_3747 or camp:CFT03427_1061

7. Phosphoglycerate Dehydrogenase, EC 1.1.1.95
   NAD + 3-Phosphoglycerate <=> 3-Phosphonooxypyruvate + NADH + H+  (cytosol)
   Genes: lis:LIL_12111 or fat:DVK85_06060

8. 3Php Transaminase, EC 2.6.1.52
   phosphoserine + 2-Oxoglutarate <=> L-Glutamate + 3-Phosphonooxypyruvate  (cytosol)
   Genes: lis:LIL_10316

9. choline,reduced-ferredoxin:oxygen oxidoreductase, EC 1.14.15.7
   O2 + 2 H+ + Choline + 2 Reducedferredoxin <=> Betaine aldehyde + 2 H2O + 2 Oxidizedferredoxin  (cytosol)
   Genes: lie:LIF_A0904

10. Creatine amidinohydrolase, EC 3.5.3.3
   Creatine + H2O => Urea + Sarcosine  (cytosol)
   Genes: djj:COP05_06865

11. R09800, EC 3.5.4.44
   Ectoine + H2O <=> (2S)-2-acetamido-4-aminobutanoate  (cytosol)
   Genes: htq:FRZ44_08400

12. Aspartate Kinase, EC 2.7.2.4
   ATP + L-Aspartate <=> ADP + 4-Phospho-L-aspartate  (cytosol)
   Genes: lil:LA_0693

13. L-O-Phosphoserine phosphohydrolase, EC 3.1.3.3
   H2O + phosphoserine => Phosphate + L-Serine  (cytosol)
   Genes: lis:LIL_11899

14. Tryptophan Synthase, EC 4.2.1.20
   L-Serine + Indoleglycerol phosphate <=> H2O + L-Tryptophan + Glyceraldehyde3-phosphate  (cytosol)
   Genes: lis:LIL_10943 or lis:LIL_10944

15. Cdp-Diacylglycerol:L-Serine 3-Phosphatidyltransferase, EC 2.7.8.8
   L-Serine + CDP-diacylglycerol <=> CMP + H+ + ps_BS  (cytosol)
   Genes: lil:LA_1451

16. 5,10-Methylenetetrahydrofolate:glycine hydroxymethyltransferase, EC 2.1.2.1
   L-Serine + Tetrahydrofolate <=> H2O + Glycine + 5-10-Methylenetetrahydrofolate  (cytosol)
   Genes: lil:LA_1409

17. Glycine-Cleavage Complex (Lipoylprotein), Mitochondrial, EC 1.4.4.2
   Glycine + H+ + Lipoylprotein <=> CO2 + S-Aminomethyldihydrolipoylprotein  (cytosol)
   Genes: lis:LIL_10310

18. S-Aminomethyldihydrolipoylprotein:(6S)-Tetrahydrofolate Aminomethyltransferase (Ammonia-Forming), EC 2.1.2.10
   S-Aminomethyldihydrolipoylprotein + Tetrahydrofolate <=> NH3 + 5-10-Methylenetetrahydrofolate + Dihydrolipolprotein  (cytosol)
   Genes: lis:LIL_10312

19. dihydrolipoylprotein:NAD+ oxidoreductase, EC 1.8.1.4
   Dihydrolipolprotein + NAD <=> Lipoylprotein + NADH + H+  (cytosol)
   Genes: lis:LIL_11147 or lil:LA_2115 or lil:LA_2886

Subsystem: Glycine, serine and threonine metabolism